Oxidative Phosphorylation in an organism or community that the file does not name
Subsystem of SRR9220777.asm1 (Gibbons-Lab/2021_microbiome_course_data), a genome-scale metabolic model of an organism or community that the file does not name. It holds 13 reactions and 15 genes.
The model file names no subsystems; reactions are grouped by the subsystem or pathway that their identifiers have in BiGG, VMH, KEGG or MetaCyc, so a group may be only a fragment of its pathway.

1. ATP synthase (four protons for one ATP) (periplasm), EC 3.6.3.14
   ADP [cytosol] + 4 H+ [periplasm] + Phosphate [cytosol] ⇌ ATP [cytosol] + H2O [cytosol] + 3 H+ [cytosol]
   Genes: k141_11_20 and k141_11_21 and k141_11_22

2. Calcium transport via ABC system, EC 3.6.3.8
   ATP [cytosol] + Calcium [extracellular space] + H2O [cytosol] → ADP [cytosol] + Calcium [cytosol] + H+ [cytosol] + Phosphate [cytosol]
   Genes: k141_13_2

3. Hydrogenase (Demethylmenaquinone-8: 2 protons) (periplasm), EC 1.18.99.1
   2-Demethylmenaquinone 8 [cytosol] + Hydrogen [cytosol] + 2 H+ [cytosol] → 2-Demethylmenaquinol 8 [cytosol] + 2 H+ [periplasm]

4. NAD transhydrogenase, EC 1.6.1.1, 1.6.1.2, 1.6.1.3
   Nicotinamide adenine dinucleotide + Nicotinamide adenine dinucleotide phosphate - reduced → Nicotinamide adenine dinucleotide - reduced + Nicotinamide adenine dinucleotide phosphate  (cytosol)
   Genes: k141_15_243 or (k141_15_241 and k141_15_243) or (k141_15_241 and k141_15_242 and k141_15_243)

5. Nitrite Reductase (NADH), EC 1.7.1.15, 1.7.1.4
   5 H+ + 3 Nicotinamide adenine dinucleotide - reduced + Nitrite → 2 H2O + 3 Nicotinamide adenine dinucleotide + Ammonium  (cytosol)

6. Polyphosphate kinase
   ATP + Phosphate → ADP + Diphosphate  (cytosol)
   Genes: k141_15_412 or k141_20_135

7. Polyphosphate kinase
   ATP + Diphosphate → ADP + Inorganic triphosphate  (cytosol)
   Genes: k141_15_412 or k141_20_135

8. Succinate dehyrdogenase
   Flavin adenine dinucleotide reduced + Ubiquinone-8 → Flavin adenine dinucleotide oxidized + Ubiquinol-8  (cytosol)
   Genes: k141_15_394 and k141_15_395

9. Succinate dehydrogenase (irreversible)
   Ubiquinone-8 + Succinate → Fumarate + Ubiquinol-8  (cytosol)
   Genes: k141_15_394 or (k141_15_394 and k141_15_395)

10. NAD(P) transhydrogenase (periplasm), EC 1.6.1.1
   2 H+ [periplasm] + Nicotinamide adenine dinucleotide - reduced [cytosol] + Nicotinamide adenine dinucleotide phosphate [cytosol] → 2 H+ [cytosol] + Nicotinamide adenine dinucleotide [cytosol] + Nicotinamide adenine dinucleotide phosphate - reduced [cytosol]
   Genes: k141_15_241 and k141_15_243

11. Thioredoxin reductase (NADPH), EC 1.6.4.5, 1.8.1.9
   H+ + Nicotinamide adenine dinucleotide phosphate - reduced + Oxidized thioredoxin → Nicotinamide adenine dinucleotide phosphate + Reduced thioredoxin  (cytosol)
   Genes: k141_13_31 or k141_18_50 or k141_26_1 or (k141_18_50 and k141_26_1)

12. NADPH Quinone Reductase (Menaquinone-8)
   H+ + Menaquinone 8 + Nicotinamide adenine dinucleotide phosphate - reduced → Menaquinol 8 + Nicotinamide adenine dinucleotide phosphate  (cytosol)
   Genes: k141_15_212

13. Trithionate Reductase
   Menaquinol 8 [cytosol] + Trithionate [periplasm] → 4 H+ [cytosol] + Menaquinone 8 [cytosol] + Sulfite [periplasm] + Thiosulfate [periplasm]